Cardiolipin Biosynthesis CL(i-12:0/a-21:0/i-14:0/a-13:0) (SMP0050558, PW051466)

Organism: Homo sapiens
Category: Disease

Description:
Cardiolipin (CL) is an important component of the inner mitochondrial membrane where it constitutes about 20% of the total lipid composition. It is essential for the optimal function of numerous enzymes that are involved in mitochondrial energy metabolism. (Wikipedia) Cardiolipin biosynthesis occurs mainly in the mitochondria, but there also exists an alternative synthesis route for CDP-diacylglycerol that takes place in the endoplasmic reticulum. This second route may supplement this pathway. All membrane-localized enzymes are coloured dark green in the image. First, dihydroxyacetone phosphate (or glycerone phosphate) from glycolysis is used by the cytosolic enzyme glycerol-3-phosphate dehydrogenase [NAD(+)] to synthesize sn-glycerol 3-phosphate. Second, the mitochondrial outer membrane enzyme glycerol-3-phosphate acyltransferase esterifies an acyl-group to the sn-1 position of sn-glycerol 3-phosphate to form 1-acyl-sn-glycerol 3-phosphate (lysophosphatidic acid or LPA). Third, the enzyme 1-acyl-sn-glycerol-3-phosphate acyltransferase converts LPA into phosphatidic acid (PA or 1,2-diacyl-sn-glycerol 3-phosphate) by esterifying an acyl-group to the sn-2 position of the glycerol backbone. PA is then transferred to the inner mitochondrial membrane to continue cardiolipin synthesis. Fourth, magnesium-dependent phosphatidate cytidylyltransferase catalyzes the conversion of PA into CDP-diacylglycerol. Fifth, CDP-diacylglycerol--glycerol-3-phosphate 3-phosphatidyltransferase synthesizes phosphatidylglycerophosphate (PGP). Sixth, phosphatidylglycerophosphatase and protein-tyrosine phosphatase dephosphorylates PGP to form phosphatidylglycerol (PG). Last, cardiolipin synthase catalyzes the synthesis of cardiolipin by transferring a phosphatidyl group from a second CDP-diacylglycerol to PG. It requires a divalent metal cation cofactor. Newly synthesized cardiolipins undergo remodeling, a process carried out by the enzyme tafazzin. A mutated tafazzin gene disrupts this post-synthetic remodeling and causes Barth syndrome (BTHS), an X-linked human disease (PMID: 16973164). BTHS patients seem to lack acyl specificity and consequently, many potential cardiolipin species can exist (PMID: 16226238).

Steps:
1. NADH + Dihydroxyacetone phosphate + Hydrogen Ion => NAD + Glycerol 3-phosphate; enzyme: Glycerol-3-phosphate dehydrogenase [NAD(+)], cytoplasmic (GPD1)
2. Isododecanoyl-CoA + Glycerol 3-phosphate => Coenzyme A + LPA(i-12:0/0:0); enzyme: Glycerol-3-phosphate acyltransferase 1, mitochondrial (GPAM)
3. LPA(i-12:0/0:0) + Anteisoheneicosanoyl-CoA => Coenzyme A + PA(i-12:0/a-21:0); enzyme: 1-acyl-sn-glycerol-3-phosphate acyltransferase epsilon (AGPAT5)
4. Cytidine triphosphate + PA(i-12:0/a-21:0) => CDP-DG(i-12:0/a-21:0) + Pyrophosphate; enzyme: Phosphatidate cytidylyltransferase 2 (CDS2); EC 2.7.7.41
5. CDP-DG(i-12:0/a-21:0) + Glycerol 3-phosphate => Cytidine monophosphate + PGP(i-12:0/a-21:0); enzyme: CDP-diacylglycerol--glycerol-3-phosphate 3-phosphatidyltransferase, mitochondrial (PGS1); EC 2.7.8.5
6. Water + PGP(i-12:0/a-21:0) => Phosphate + PG(i-12:0/a-21:0); enzyme: Phosphatidylglycerophosphatase and protein-tyrosine phosphatase 1 (PTPMT1)
7. CDP-DG(i-14:0/a-13:0) + PG(i-12:0/a-21:0) => Cytidine monophosphate + CL(i-12:0/a-21:0/i-14:0/a-13:0); enzyme: Cardiolipin synthase (CRLS1)

Linked pathways:
Glycolysis via Dihydroxyacetone phosphate

Proteins:
Phosphatidate cytidylyltransferase 2 (CDS2, O95674); Cardiolipin synthase (CRLS1, Q9UJA2); CDP-diacylglycerol--glycerol-3-phosphate 3-phosphatidyltransferase, mitochondrial (PGS1, Q32NB8); Glycerol-3-phosphate acyltransferase 1, mitochondrial (GPAM, Q9HCL2); Glycerol-3-phosphate dehydrogenase [NAD(+)], cytoplasmic (GPD1, P21695); Phosphatidylglycerophosphatase and protein-tyrosine phosphatase 1 (PTPMT1, Q8WUK0); 1-acyl-sn-glycerol-3-phosphate acyltransferase epsilon (AGPAT5, Q9NUQ2)

Metabolites:
Anteisoheneicosanoyl-CoA; CDP-DG(i-12:0/a-21:0); CDP-DG(i-14:0/a-13:0); CL(i-12:0/a-21:0/i-14:0/a-13:0); Coenzyme A; Cytidine monophosphate; Cytidine triphosphate; Dihydroxyacetone phosphate; Glycerol 3-phosphate; Hydrogen Ion; Isododecanoyl-CoA; LPA(i-12:0/0:0); NAD; NADH; PA(i-12:0/a-21:0); PG(i-12:0/a-21:0); PGP(i-12:0/a-21:0); Phosphate; Pyrophosphate; Water

References:
PMID 16678169, PMID 21173190, PMID 22409430, PMID 18238778, PMID 16460752, PMID 24549054, PMID 7772607, PMID 14702039, PMID 17974005